43771.9 (emmamglass/Bacterial_Pathogens_GENRE_Database): Fatty acid biosynthesis
Organism: Corynebacterium urealyticum
36 reactions and 18 genes.
The model file names no subsystems; reactions are grouped by the subsystem or pathway that their identifiers have in BiGG, VMH, KEGG or MetaCyc, so a group may be only a fragment of its pathway.
Gene identifiers with a prefix, such as cur:cu1892, appear to be sequence matches in KEGG and can belong to other species.

1. Acyl-Coenzyme A Ligase (rxn37337_c), EC 6.2.1.3
   CoA + Palmitate + ATP → Palmitoyl-CoA + PPi + AMP + H+  (cytosol)
   Genes: cur:cu1892 or acj:ACAM_1430 or cur:cu1339 or bpe:BP0532 or saf:SULAZ_0882 or rub:GBA63_05080 or hmo:HM1_0197 or pchi:PC41400_07750 or chy:CHY_0437 or cur:cu0212 or rpf:Rpic12D_0116 or pcay:FRD00_02415

2. (3R)-3-Hydroxypalmitoyl-[acyl-carrier-protein]:NADP+ oxidoreductase (rxn31257_c), EC 1.1.1.100, 2.3.1.85, 2.3.1.86
   R-3-hydroxypalmitoyl-acyl-carrierprotein- + NADP + 2 H+ ⇌ 3-oxohexadecanoyl-acp + NADPH  (cytosol)
   Genes: cur:cu1136 or sma:SAVERM_7259 or shum:STHU_13940 or csan:E3227_01635

3. 3-oxoacyl-[acyl-carrier-protein] synthase (rxn31276_c), EC 2.3.1.179, 2.3.1.180, 2.3.1.41
   Myristoyl-ACP + Malonyl-acyl-carrierprotein- ⇌ CO2 + 3-oxohexadecanoyl-acp + ACP  (cytosol)
   Genes: csan:E3227_01635

4. Acetoacetyl-[Acyl-Carrier Protein] Synthase (rxn37965_c), EC 2.3.1.179, 2.3.1.180, 2.3.1.41
   Acetyl-ACP + Malonyl-acyl-carrierprotein- ⇌ CO2 + Acetoacetyl-ACP + ACP  (cytosol)
   Genes: csan:E3227_01635

5. (3R)-3-Hydroxybutanoyl-[acyl-carrier protein]:NADP+ oxidoreductase (rxn31254_c), EC 1.1.1.100, 2.3.1.85, 2.3.1.86
   (R)-3-Hydroxybutanoyl-[acyl-carrier protein] + NADP ⇌ Acetoacetyl-ACP + NADPH  (cytosol)
   Genes: cur:cu1136 or sma:SAVERM_7259 or shum:STHU_13940 or csan:E3227_01635

6. 3-Oxoacyl-[Acyl-Carrier-Protein] Synthase Homolog (rxn30096_c), EC 2.3.1.-, 2.3.1.179, 2.3.1.41
   hexadecanoyl-acp + H+ + Malonyl-acyl-carrierprotein- ⇌ CO2 + ACP + 3-Oxostearoyl-[acp]  (cytosol)
   Genes: csan:E3227_01635

7. Beta-Ketoacyl-Acp Synthetase (rxn38490_c), EC 2.3.1.179, 2.3.1.180, 2.3.1.41
   Dodecanoyl-ACP + Malonyl-acyl-carrierprotein- ⇌ CO2 + 3-oxotetradecanoyl-acp + ACP  (cytosol)
   Genes: csan:E3227_01635

8. 3-Oxo-Meristoyl-[Acyl-Carrier Protein] Reductase (rxn38492_c), EC 1.1.1.100, 2.3.1.85, 2.3.1.86
   HMA + NADP ⇌ 3-oxotetradecanoyl-acp + NADPH  (cytosol)
   Genes: cur:cu1136 or sma:SAVERM_7259 or shum:STHU_13940 or csan:E3227_01635

9. 3-oxo-dodecanoyl-[acyl-carrier protein] synthase (rxn38487_c), EC 2.3.1.179, 2.3.1.180, 2.3.1.41
   Decanoyl-ACP + Malonyl-acyl-carrierprotein- ⇌ CO2 + 3-oxododecanoyl-acp + ACP  (cytosol)
   Genes: csan:E3227_01635

10. 3-Oxo-Dodecanoyl-[Acyl-Carrier Protein] Reductase (rxn38489_c), EC 1.1.1.100, 2.3.1.85, 2.3.1.86
   D-3-Hydroxydodecanoyl-[acp] + NADP ⇌ 3-oxododecanoyl-acp + NADPH  (cytosol)
   Genes: cur:cu1136 or sma:SAVERM_7259 or shum:STHU_13940 or csan:E3227_01635

11. FabD (rxn30156_c), EC 2.3.1.39, 2.3.1.85, 2.3.1.86
   H+ + Malonyl-CoA + ACP ⇌ CoA + Malonyl-acyl-carrierprotein-  (cytosol)
   Genes: csan:E3227_01635

12. 3-oxo-decanoyl-[acyl-carrier protein] synthase (rxn38486_c), EC 2.3.1.179, 2.3.1.180, 2.3.1.41
   Octanoyl-ACP + Malonyl-acyl-carrierprotein- ⇌ CO2 + 3-oxodecanoyl-acp + ACP  (cytosol)
   Genes: csan:E3227_01635

13. (3R)-3-Hydroxydecanoyl-[acyl-carrier-protein]:NADP+ oxidoreductase (rxn31255_c), EC 1.1.1.100, 2.3.1.85, 2.3.1.86
   (R)-3-Hydroxydecanoyl-[acyl-carrier protein] + NADP ⇌ 3-oxodecanoyl-acp + NADPH + H+  (cytosol)
   Genes: cur:cu1136 or sma:SAVERM_7259 or shum:STHU_13940 or csan:E3227_01635

14. 3-oxoacyl-[acyl-carrier-protein] synthase III, beta-ketoacyl-ACP synthase III / 3-ketoacyl-acyl carrier protein synthase III (KAS III) (rxn31225_c), EC 2.3.1.179, 2.3.1.180, 2.3.1.38
   Acetyl-CoA + ACP ⇌ CoA + Acetyl-ACP  (cytosol)
   Genes: csan:E3227_01635

15. 3-oxo-hexanoyl-[acyl-carrier protein] synthase (rxn38482_c), EC 2.3.1.179, 2.3.1.180, 2.3.1.41
   Butyryl-ACP + Malonyl-acyl-carrierprotein- ⇌ CO2 + 3-Oxohexanoyl-[acp] + ACP  (cytosol)
   Genes: csan:E3227_01635

16. 3-Hydroxyhexanoyl-[Acyl-Carrier Protein] Reductase (rxn38484_c), EC 1.1.1.100, 2.3.1.85, 2.3.1.86
   D-3-Hydroxyhexanoyl-[acp] + NADP ⇌ 3-Oxohexanoyl-[acp] + NADPH  (cytosol)
   Genes: cur:cu1136 or sma:SAVERM_7259 or shum:STHU_13940 or csan:E3227_01635

17. 3-oxo-octanoyl-[acyl-carrier protein] synthase (rxn38485_c), EC 2.3.1.179, 2.3.1.180, 2.3.1.41
   H+ + Hexanoyl-ACP + Malonyl-acyl-carrierprotein- ⇌ CO2 + 3-oxooctanoyl-acp + ACP  (cytosol)
   Genes: csan:E3227_01635

18. (3R)-3-Hydroxyoctanoyl-[acyl-carrier-protein]:NADP+ oxidoreductase (rxn31256_c), EC 1.1.1.100, 2.3.1.85, 2.3.1.86
   (R)-3-Hydroxyoctanoyl-[acyl-carrier protein] + NADP ⇌ 3-oxooctanoyl-acp + NADPH + H+  (cytosol)
   Genes: cur:cu1136 or sma:SAVERM_7259 or shum:STHU_13940 or csan:E3227_01635

19. 3-oxoacyl-[acyl-carrier-protein] reductase (rxn30175_c), EC 1.1.1.100
   3-Oxostearoyl-[acp] + NADPH + H+ ⇌ 3-Hydroxystearoyl-[acp] + NADP  (cytosol)
   Genes: cur:cu1136 or sma:SAVERM_7259 or shum:STHU_13940 or csan:E3227_01635

20. 3-Hydroxyacyl-Thioester Dehydratase (rxn30140_c), EC 4.2.1.-
   3-Hydroxystearoyl-[acp] ⇌ (2E)-Octadecenoyl-[acp] + H2O  (cytosol)
   Genes: csan:E3227_01635

21. Trans-Octadec-2-Enoyl-[Acyl-Carrier-Protein] Reductase (rxn25720_c), EC 1.3.1.-, 1.3.1.9
   Stearoyl-[acyl-carrier protein] + NAD ⇌ NADH + H+ + (2E)-Octadecenoyl-[acp]  (cytosol)
   Genes: csan:E3227_01635

22. ACCOACr (rxn38011_c), EC 6.4.1.2
   ATP + Acetyl-CoA + H2CO3 → Malonyl-CoA + ADP + Phosphate + H+  (cytosol)
   Genes: cur:cu0446 or cur:cu1579

23. Trans Dodec-2-Enoyl-[Acp] Reductase (rxn25749_c), EC 1.3.1.9, 2.3.1.86
   NAD + Dodecanoyl-ACP ⇌ (2E)-Dodecenoyl-[acp] + NADH + 2 H+  (cytosol)
   Genes: csan:E3227_01635

24. Fatty-Acid Synthase (rxn31325_c), EC 2.3.1.85, 2.3.1.86, 4.2.1.58
   D-3-Hydroxydodecanoyl-[acp] ⇌ H2O + (2E)-Dodecenoyl-[acp]  (cytosol)
   Genes: csan:E3227_01635

25. 2enoyl-acp reductase (c10:0) (rxn31272_c), EC 1.3.1.9, 2.3.1.86
   Decanoyl-ACP + NAD ⇌ (2E)-Decenoyl-[acp] + NADH + 2 H+  (cytosol)
   Genes: csan:E3227_01635

26. Fatty-Acid Synthase (rxn31324_c), EC 2.3.1.85, 2.3.1.86, 4.2.1.58
   (R)-3-Hydroxydecanoyl-[acyl-carrier protein] ⇌ H2O + H+ + (2E)-Decenoyl-[acp]  (cytosol)
   Genes: csan:E3227_01635

27. Fatty-Acid Synthase (rxn31323_c), EC 2.3.1.85, 2.3.1.86, 4.2.1.58
   (R)-3-Hydroxyoctanoyl-[acyl-carrier protein] ⇌ (2E)-Octenoyl-[acp] + H2O  (cytosol)
   Genes: csan:E3227_01635

28. Trans Oct-2-Enoyl-[Acp] Reductase (rxn25746_c), EC 1.3.1.9, 2.3.1.86
   NAD + Octanoyl-ACP ⇌ NADH + H+ + (2E)-Octenoyl-[acp]  (cytosol)
   Genes: csan:E3227_01635

29. Fatty-Acid Synthase (rxn31326_c), EC 2.3.1.85, 2.3.1.86, 4.2.1.59
   HMA ⇌ (2E)-Tetradecenoyl-[acp] + H2O  (cytosol)
   Genes: csan:E3227_01635

30. C-acyltransferase(decarboxylating, oxoacyl- and enoyl-reducing) (rxn31275_c), EC 1.3.1.9, 2.3.1.86
   NAD + Myristoyl-ACP ⇌ NADH + 2 H+ + (2E)-Tetradecenoyl-[acp]  (cytosol)
   Genes: csan:E3227_01635

31. 2enoyl-acp reductase (c16:0) (rxn31277_c), EC 1.3.1.9, 2.3.1.86
   NAD + hexadecanoyl-acp ⇌ (2E)-Hexadecenoyl-[acp] + NADH + H+  (cytosol)
   Genes: csan:E3227_01635

32. Fatty-Acid Synthase (rxn31327_c), EC 2.3.1.85, 2.3.1.86, 4.2.1.61
   2 H+ + R-3-hydroxypalmitoyl-acyl-carrierprotein- ⇌ H2O + (2E)-Hexadecenoyl-[acp]  (cytosol)
   Genes: csan:E3227_01635

33. Trans Hex-2-Enoyl-[Acp]-Reductase (rxn25745_c), EC 1.3.1.9, 2.3.1.86
   Hexanoyl-ACP + NAD ⇌ (2E)-Hexenoyl-[acp] + NADH + H+  (cytosol)
   Genes: csan:E3227_01635

34. Fatty-Acid Synthase (rxn31322_c), EC 2.3.1.85, 2.3.1.86, 4.2.1.58
   D-3-Hydroxyhexanoyl-[acp] ⇌ H2O + (2E)-Hexenoyl-[acp]  (cytosol)
   Genes: csan:E3227_01635

35. 2enoyl-acp reductase (c4:0) (rxn31253_c), EC 1.3.1.9, 2.3.1.86
   Butyryl-ACP + NAD ⇌ But-2-enoyl-[acyl-carrier protein] + NADH + 2 H+  (cytosol)
   Genes: csan:E3227_01635

36. Crotonoyl-[Acyl-Carrier-Protein] Hydratase (rxn31321_c), EC 4.2.1.58
   (R)-3-Hydroxybutanoyl-[acyl-carrier protein] ⇌ H2O + But-2-enoyl-[acyl-carrier protein]  (cytosol)
   Genes: csan:E3227_01635

Genes: cur:cu1892, acj:ACAM_1430, cur:cu1339, bpe:BP0532, saf:SULAZ_0882, rub:GBA63_05080, hmo:HM1_0197, pchi:PC41400_07750, chy:CHY_0437, cur:cu0212, rpf:Rpic12D_0116, pcay:FRD00_02415, cur:cu1136, sma:SAVERM_7259, shum:STHU_13940, csan:E3227_01635, cur:cu0446, cur:cu1579